Purine catabolism in Fusobacterium nucleatum subsp. vincentii 3_1_27
Subsystem of AGORA 1.03 Fusobacterium nucleatum subsp. vincentii 3_1_27, a genome-scale metabolic model of Fusobacterium nucleatum subsp. vincentii 3_1_27. It holds 11 reactions and 3 genes.

reaction | equation | compartment | EC | gene rule | PMID
5AIZCDC: 5aizc decarboxylase | 5-amino-1-(5-phospho-D-ribosyl)imidazole-4-carboxylate + H+ => 5-amino-1-(5-phospho-D-ribosyl)imidazole + CO2 | cytosol | - | 469602.3.peg.955 | -
ALLTNRS: R06605 (unclear reaction, KEGG) | 5-Hydroxy-2-oxo-4-ureido-2,5-dihydro-1H-imidazole-5-carboxylate + H+ => (R)-Allantoin + CO2 | cytosol | - | - | -
ALLTNS: 2-oxo-4-hydroxy-4-carboxy-5-ureidoimidazoline decarboxylase | 5-Hydroxy-2-oxo-4-ureido-2,5-dihydro-1H-imidazole-5-carboxylate + H+ => Allantoin + CO2 | cytosol | - | - | -
RE3352C | 5-Hydroxyisourate + H2O <=> Allantoin + CO2 | cytosol | - | - | -
NTD11: 5-Nucleotidase (IMP) | H2O + IMP => Inosine + phosphate | cytosol | 3.1.3.5, 3.1.3.99 | - | -
PUNP5: Purine-Nucleoside Phosphorylase (Inosine) | Inosine + phosphate <=> Hypoxanthine + alpha-D-Ribose 1-phosphate | cytosol | 2.4.2.1, 2.4.2.15 | 469602.3.peg.1504 | -
PUNP6: Purine-Nucleoside Phosphorylase (Deoxyinosine) | Deoxyinosine + phosphate <=> 2-Deoxy-D-ribose 1-phosphate + Hypoxanthine | cytosol | 2.4.2.1, 2.4.2.4 | 469602.3.peg.1504 | -
PUNP2: Purine-Nucleoside Phosphorylase (Deoxyadenosine) | 2-deoxyadenosine + phosphate <=> 2-Deoxy-D-ribose 1-phosphate + Adenine | cytosol | 2.4.2.1 | 469602.3.peg.1504 | -
PUNP4: Purine-Nucleoside Phosphorylase (Deoxyguanosine) | Deoxyguanosine + phosphate <=> 2-Deoxy-D-ribose 1-phosphate + Guanine | cytosol | 2.4.2.1, 2.4.2.4 | 469602.3.peg.1504 | -
PUNP3: Purine-Nucleoside Phosphorylase (Guanosine) | Guanosine + phosphate <=> Guanine + alpha-D-Ribose 1-phosphate | cytosol | 2.4.2.1, 2.4.2.15 | 469602.3.peg.1504 | -
XPPTr: Xanthine phosphoribosyltransferase, reversible | Diphosphate + Xanthosine 5-phosphate <=> 5-Phospho-alpha-D-ribose 1-diphosphate + Xanthine | cytosol | - | 469602.3.peg.1825 | -

Genes: 469602.3.peg.955, 469602.3.peg.1504, 469602.3.peg.1825